One subsystem of AGORA2 Helicobacter pylori NQ315, a genome-scale metabolic model of Helicobacter pylori NQ315, version 2.01: 9 reactions and 11 genes.
Reactions are grouped by the subsystem they have in other AGORA2 strains.

1. Carbamoyl-Phosphate Synthase (Glutamine-Hydrolysing), EC 6.3.5.5
   2 ATP + L-glutamine + H2O + Bicarbonate → 2 ADP + Carbamoyl phosphate + L-glutamate + 2 H+ + phosphate  (cytoplasm)
   Genes: 981212.3.327_1.peg or 981212.3.355_4.peg

2. aspartate carbamoyltransferase, EC 2.1.3.2
   L-aspartate + Carbamoyl phosphate → N-Carbamoyl-L-aspartate + H+ + phosphate  (cytoplasm)
   Genes: 981212.3.854_5.peg

3. Dihydroorotase, EC 3.5.2.3
   (S)-dihydroorotate + H2O ⇌ N-Carbamoyl-L-aspartate + H+  (cytoplasm)
   Genes: 981212.3.1293_6.peg

4. CTP Synthase (Glutamine), EC 6.3.4.2
   ATP + L-glutamine + H2O + UTP → ADP + CTP + L-glutamate + 2 H+ + phosphate  (cytoplasm)
   Genes: 981212.3.873_19.peg

5. dihydoorotic acid dehydrogenase (quinone8), EC 1.3.5.2
   (S)-dihydroorotate + Ubiquinone-8 → Orotate + Ubiquinol-8  (cytoplasm)
   Genes: 981212.3.781_7.peg

6. Orotidine-5-phosphate pyrophosphate phosphoribosyltransferase, EC 2.4.2.10
   Orotate + 5-Phospho-alpha-D-ribose 1-diphosphate → Orotidine 5-phosphate + Diphosphate  (cytoplasm)
   Genes: 981212.3.955_13.peg

7. Orotidine-5-Phosphate Decarboxylase, EC 4.1.1.23
   H+ + Orotidine 5-phosphate → CO2 + UMP  (cytoplasm)
   Genes: 981212.3.528_14.peg

8. dihydroorotic acid (menaquinone-8), EC 1.3.5.2
   (S)-dihydroorotate + Menaquinone 8 → Menaquinol 8 + Orotate  (cytoplasm)
   Genes: 981212.3.781_7.peg

9. yUMP synthetase, EC 4.2.1.70
   alpha-D-Ribose 5-phosphate + uracil ⇌ H2O + Pseudouridine 5-phosphate  (cytoplasm)
   Genes: (HPNQ315_RS01550 and unknown genes and HPNQ315_RS00140 and unknown gene and HPNQ315_RS08435 and unknown genes

Subsystem: Pyrimidine synthesis